One subsystem of EMBL GEMs Anaerofustis stercorihominis DSM 17244, a genome-scale metabolic model of Anaerofustis stercorihominis DSM 17244: 24 reactions and 13 genes.
The model file names no subsystems; reactions are grouped by the subsystem or pathway that their identifiers have in BiGG, VMH, KEGG or MetaCyc, so a group may be only a fragment of its pathway.

reaction | equation | compartment | EC | gene rule | PMID
Calcium / sodium antiporter (1:1) | Calcium [cytosol] + Sodium [periplasm] <=> Sodium [cytosol] + Calcium [periplasm] | several | - | WP_007050594.1 | -
Chloride transport out via proton antiport (2:1) (periplasm) | H+ [cytosol] + 2 Chloride [periplasm] => 2 Chloride [cytosol] + H+ [periplasm] | several | - | WP_007050462.1 | -
Copper transport in via permease (no H+) | Cu2+ [periplasm] => Cu2+ [cytosol] | several | - | ANASTE_RS00310 [WP_007048851_1] | -
Hydrogen sulfide oxidation | Hydrogen sulfide + 2 O2 => 2 H+ + Sulfate | cytosol | - | - | -
Potassium transport in via proton symport (periplasm) | H+ [periplasm] + Potassium [periplasm] => H+ [cytosol] + Potassium [cytosol] | several | - | trkA [WP_007048901_1] | -
Magnesium (Mg+2) ABC transporter (ubtake, periplasm) | ATP [cytosol] + H2O [cytosol] + Magnesium [periplasm] => ADP [cytosol] + H+ [cytosol] + Magnesium [cytosol] + Phosphate [cytosol] | several | 3.6.3.2 | ANASTE_RS04095 [WP_007049691_1] | -
Ammonia reversible transport (periplasm) | Ammonium [periplasm] <=> Ammonium [cytosol] | several | - | none (spontaneous) | -
O2 transport via diffusion (periplasm) | O2 [periplasm] <=> O2 [cytosol] | several | - | none (spontaneous) | -
Phosphate reversible transport via symport (periplasm) | H+ [periplasm] + Phosphate [periplasm] <=> H+ [cytosol] + Phosphate [cytosol] | several | - | - | -
Cadmium (Cd+2) transport out via proton antiport (periplasm) | Cadmium [cytosol] + H+ [periplasm] => H+ [cytosol] + Cadmium [periplasm] | several | - | ANASTE_RS08265 [WP_007050550_1] or ANASTE_RS10730 [WP_083781773_1] | -
Cadmium (+2) transport in via permease (no H+) | Cadmium [periplasm] => Cadmium [cytosol] | several | - | ANASTE_RS00310 [WP_007048851_1] | -
Cobalt (Co+2) transport out via proton antiport (periplasm) | Co2+ [cytosol] + H+ [periplasm] => H+ [cytosol] + Co2+ [periplasm] | several | - | ANASTE_RS08265 [WP_007050550_1] or ANASTE_RS10730 [WP_083781773_1] | -
Cobalt transport in via permease (no H+) | Co2+ [periplasm] => Co2+ [cytosol] | several | - | ANASTE_RS00310 [WP_007048851_1] | -
Iron (II) transport via ABC system (periplasm) | ATP [cytosol] + H2O [cytosol] + Fe2+ [periplasm] => ADP [cytosol] + Fe2+ [cytosol] + H+ [cytosol] + Phosphate [cytosol] | several | - | ANASTE_RS03505 [WP_007049556_1] or obgE [WP_007050616_1] | -
Iron (Fe+2) transport out via proton antiport (periplasm) | Fe2+ [cytosol] + H+ [periplasm] => H+ [cytosol] + Fe2+ [periplasm] | several | - | ANASTE_RS08265 [WP_007050550_1] or ANASTE_RS10730 [WP_083781773_1] | -
Iron (+2) transport in via permease (no H+) | Fe2+ [periplasm] => Fe2+ [cytosol] | several | - | ANASTE_RS00310 [WP_007048851_1] | -
Ferroxidase | 4 Fe2+ + 4 H+ + O2 => 4 Fe3+ + 2 H2O | periplasm | 1.16.3.1 | - | -
Manganese (Mn+2) transport out via proton antiport (periplasm) | Mn2+ [cytosol] + H+ [periplasm] => H+ [cytosol] + Mn2+ [periplasm] | several | - | ANASTE_RS08265 [WP_007050550_1] or ANASTE_RS10730 [WP_083781773_1] | -
Manganese transport in via permease (no H+) | Mn2+ [periplasm] => Mn2+ [cytosol] | several | - | ANASTE_RS00310 [WP_007048851_1] | -
Nickle (Ni+2) transport out via proton antiport (periplasm) | Nickel [cytosol] + H+ [periplasm] => H+ [cytosol] + Nickel [periplasm] | several | - | ANASTE_RS08265 [WP_007050550_1] or ANASTE_RS10730 [WP_083781773_1] | -
Nickel transport via ABC system (uptake, periplasm) | ATP [cytosol] + H2O [cytosol] + Nickel [periplasm] => ADP [cytosol] + H+ [cytosol] + Nickel [cytosol] + Phosphate [cytosol] | several | 3.6.3.24 | ANASTE_RS06000 [WP_039945230_1] and ANASTE_RS09665 [WP_039945552_1] and cbiQ [WP_052294599_1] | -
Zinc (Zn+2) ABC transporter, efflux (periplasm) | ATP [cytosol] + H2O [cytosol] + Zinc [cytosol] => ADP [cytosol] + H+ [cytosol] + Phosphate [cytosol] + Zinc [periplasm] | several | 3.6.3.5 | ANASTE_RS10495 [WP_007051000_1] | -
Zinc transport in via permease (no H+) | Zinc [periplasm] => Zinc [cytosol] | several | - | ANASTE_RS00310 [WP_007048851_1] | -
Zinc (Zn+2) transport out via proton antiport (periplasm) | Zinc [cytosol] + H+ [periplasm] => H+ [cytosol] + Zinc [periplasm] | several | - | ANASTE_RS08265 [WP_007050550_1] or ANASTE_RS10730 [WP_083781773_1] | -

Genes: WP_007050594.1, ANASTE_RS08265, ANASTE_RS10730, ANASTE_RS00310, WP_007050462.1, ANASTE_RS03505, obgE, trkA, ANASTE_RS04095, ANASTE_RS06000, ANASTE_RS09665, cbiQ, ANASTE_RS10495

Subsystem: Inorganic Ion Transport and Metabolism